Nucleotide interconversion in Streptococcus agalactiae GB00884
Subsystem of AGORA2 Streptococcus agalactiae GB00884, a genome-scale metabolic model of Streptococcus agalactiae GB00884, version 2.01. It holds 70 reactions and 50 genes.

1. 2,3-Cyclic UMP 3-nucleotidohydrolase (23PDE2), EC 3.1.4.16
   2,3-cyclic UMP(1-) + H2O → 3-UMP(2-) + H+  (cytosol)
   Genes: SAG0344_RS115255 or WP_000033934.1
   MetaNetX MNXR34

2. 2,3-Cyclic CMP 3-nucleotidohydrolase (23PDE4), EC 3.1.4.16
   2,3-Cyclic CMP + H2O → 3-cmp + H+  (cytosol)
   Genes: WP_000033934.1 or SAG0344_RS115255
   MetaNetX MNXR35

3. 2,3-Cyclic AMP 3-nucleotidohydrolase (23PDE7), EC 3.1.4.16
   2,3-Cyclic AMP + H2O → 3-AMP(2-) + H+  (cytosol)
   Genes: SAG0344_RS115255 or WP_000033934.1
   MetaNetX MNXR36

4. 2,3-Cyclic GMP 3-nucleotidohydrolase (23PDE9), EC 3.1.4.16
   2,3-Cyclic GMP + H2O → 3-GMP + H+  (cytosol)
   Genes: WP_000033934.1 or SAG0344_RS115255
   MetaNetX MNXR37

5. Adenylate Kinase (ADK1), EC 2.7.4.3
   AMP + ATP ⇌ 2 ADP  (cytosol)
   Genes: 1154935.3.714_17.peg
   Rhea 12976; KEGG R00127; MetaNetX MNXR95450

6. Adentylate Kinase (GTP) (ADK3), EC 2.7.4.10, 2.7.4.4
   AMP + GTP ⇌ ADP + GDP  (cytosol)
   Genes: 1154935.3.714_17.peg
   MetaNetX MNXR95452

7. Adenylate Cyclase (ADNCYC), EC 4.6.1.1
   ATP → 3,5-cyclic AMP(1-) + Diphosphate  (cytosol)
   Genes: (SAG0344_RS119365 or WP_000149079.1) or (WP_000149079.1 or SAG0344_RS119365)
   Rhea 15392; KEGG R00089; MetaNetX MNXR95444

8. ADPribose Diphosphatase (ADPRDP), EC 3.6.1.13
   ADPribose + H2O → AMP + 2 H+ + alpha-D-Ribose 5-phosphate  (cytosol)
   Genes: QOR44_RS07540 [WP_000344991.1] or SAG0344_RS115860
   MetaNetX MNXR95480

9. 3, 5-Bisphosphate Nucleotidase (BPNT), EC 3.1.3.7, 3.1.3.97
   H2O + adenosine 3,5-bismonophosphate(4-) → AMP + phosphate  (cytosol)
   Rhea 10043; KEGG R00188; MetaNetX MNXR96321

10. ATPcytidine 5-Phosphotransferase (CYTDK1), EC 2.7.1.213, 2.7.1.48
   ATP + Cytidine → ADP + CMP + H+  (cytosol)
   Genes: SAG0344_RS114260 or udk [WP_001227823.1]
   Rhea 24677; KEGG R00513; MetaNetX MNXR97041

11. cytidine kinase (GTP) (CYTDK2), EC 2.7.1.213, 2.7.1.48
   Cytidine + GTP → CMP + GDP + H+  (cytosol)
   Genes: SAG0344_RS114260 or udk [WP_001227823.1]
   Rhea 28165; KEGG R00517; MetaNetX MNXR97042

12. Cytidylate Kinase (CMP) (CYTK1), EC 2.7.4.14, 2.7.4.25
   ATP + CMP ⇌ ADP + CDP  (cytosol)
   Genes: cmk [WP_001084720.1] or SAG0344_RS120150
   Rhea 11603; KEGG R00512; MetaNetX MNXR97047

13. adenylate kinase (CTP) (ADK5)
   AMP + CTP ⇌ ADP + CDP  (cytosol)
   Genes: 1154935.3.714_17.peg

14. Nucleoside-Diphosphate Kinase (ATP:CDP) (NDPK3), EC 2.7.4.6
   ATP + CDP ⇌ ADP + CTP  (cytosol)
   Genes: SAG0344_RS114610 or WP_000438314.1
   Rhea 25240; KEGG R00570; MetaNetX MNXR101936

15. ribonucleoside-triphosphate reductase (CTP) (RNTR3), EC 1.17.4.2
   CTP + Reduced thioredoxin → dCTP + H2O + Oxidized thioredoxin  (cytosol)
   Genes: SAG0344_RS116470
   KEGG R02022; MetaNetX MNXR104076

16. adenylate kinase (dCTP) (ADK8)
   AMP + dCTP ⇌ ADP + dCDP  (cytosol)
   Genes: 1154935.3.714_17.peg

17. Cytidylate Kinase (dCMP) (CYTK2), EC 2.7.4.13, 2.7.4.14, 2.7.4.25
   ATP + dCMP ⇌ ADP + dCDP  (cytosol)
   Genes: SAG0344_RS120150 or cmk [WP_001084720.1]
   Rhea 25097; KEGG R01665; MetaNetX MNXR97053

18. Nucleoside-Diphosphate Kinase (ATP:dCDP) (NDPK7), EC 2.7.4.6
   ATP + dCDP ⇌ ADP + dCTP  (cytosol)
   Genes: SAG0344_RS114610 or WP_000438314.1
   Rhea 27681; KEGG R02326; MetaNetX MNXR101939

19. Ribonucleoside-Diphosphate Reductase (CDP) (RNDR3), EC 1.17.4.1
   CDP + Reduced thioredoxin → dCDP + H2O + Oxidized thioredoxin  (cytosol)
   Genes: (SAG0344_RS119230 or SAG0344_RS114225) and (SAG0344_RS119225 or SAG0344_RS115260) and (SAG0344_RS119220 or SAG0344_RS114220)
   KEGG R02024; MetaNetX MNXR104064

20. Deoxyuridine Kinase (ATP:Deoxyuridine) (DURIK1), EC 2.7.1.145, 2.7.1.21
   ATP + Deoxyuridine → ADP + dUMP + H+  (cytosol)
   Genes: SAG0344_RS119450 or QOR44_RS05390 [WP_000068109.1]
   Rhea 28209; KEGG R02099; MetaNetX MNXR97817

21. Thymidylate Synthase (TMDS), EC 2.1.1.45
   dUMP + 5,10-Methylenetetrahydrofolate → 7,8-Dihydrofolate + dTMP  (cytosol)
   Genes: 1154935.3.136_20.peg
   KEGG R02101; MetaNetX MNXR104889

22. DTMP Kinase (DTMPK), EC 2.7.4.12, 2.7.4.13, 2.7.4.9
   ATP + dTMP → ADP + dTDP  (cytosol)
   Genes: SAG0344_RS116005 or WP_000715592.1
   Rhea 13520; KEGG R02094; MetaNetX MNXR97804

23. adenylate kinase (dTTP) (ADK10)
   AMP + dTTP ⇌ ADP + dTDP  (cytosol)
   Genes: 1154935.3.714_17.peg

24. Nucleoside-Diphosphate Kinase (ATP:dTDP) (NDPK4), EC 2.7.4.6
   ATP + dTDP ⇌ ADP + dTTP  (cytosol)
   Genes: SAG0344_RS114610 or WP_000438314.1
   Rhea 27685; KEGG R02093; MetaNetX MNXR101937

25. ATP:dUMP Phosphotransferase (URIDK3), EC 3.2.1.18
   ATP + dUMP ⇌ ADP + dUDP  (cytosol)
   Genes: SAG0344_RS112590 or gmk [WP_000003861.1]
   MetaNetX MNXR70065

26. adenylate kinase (dUTP) (ADK11)
   AMP + dUTP ⇌ ADP + dUDP  (cytosol)
   Genes: 1154935.3.714_17.peg

27. Nucleoside-Diphosphate Kinase (ATP:dUDP) (NDPK6), EC 2.7.4.6
   ATP + dUDP ⇌ ADP + dUTP  (cytosol)
   Genes: SAG0344_RS114610 or WP_000438314.1
   Rhea 28585; KEGG R02331; MetaNetX MNXR101938

28. Deoxyuridine Phosphorylase (DURIPP), EC 2.4.2.1, 2.4.2.2, 2.4.2.3, 2.4.2.4
   Deoxyuridine + phosphate ⇌ 2-Deoxy-D-ribose 1-phosphate + uracil  (cytosol)
   Genes: (SAG0344_RS118320 or SAG0344_RS118310) or (deoD [WP_000022113.1] or WP_000173383.1 or WP_001866071.1)
   Rhea 22827; KEGG R02484; MetaNetX MNXR97818

29. Nucleoside-Diphosphate Kinase (ATP:GDP) (NDPK1), EC 2.7.4.6
   ATP + GDP ⇌ ADP + GTP  (cytosol)
   Genes: SAG0344_RS114610 or WP_000438314.1
   Rhea 27689; KEGG R00330; MetaNetX MNXR96119

30. Nucleoside-Diphosphate Kinase (ATP:DIDP) (NDPK10), EC 2.7.4.6
   ATP + dIDP ⇌ ADP + dITP(4-)  (cytosol)
   Genes: WP_000438314.1
   Rhea 30942; KEGG R03530; MetaNetX MNXR101934

31. Nucleoside-Diphosphate Kinase (ATP:UDP) (NDPK2), EC 2.7.4.6
   ATP + UDP ⇌ ADP + UTP  (cytosol)
   Genes: 1154935.3.1348_16.peg
   Rhea 25101; KEGG R00156; MetaNetX MNXR101935

32. CTP Synthase (NH3) (CTPS1), EC 6.3.4.2
   ATP + Ammonium + UTP → ADP + CTP + 2 H+ + phosphate  (cytosol)
   Genes: SAG0344_RS111150 or (WP_000514047.1 or SAG0344_RS111240)
   Rhea 16600; KEGG R00571; MetaNetX MNXR96944

33. UTPcytidine 5-phosphotransferase (CYTDK4), EC 2.7.1.48
   Cytidine + UTP → CMP + H+ + UDP  (cytosol)
   Genes: SAG0344_RS114260 or udk [WP_001227823.1]
   MetaNetX MNXR73672

34. ribonucleoside-triphosphate reductase (UTP) (RNTR4), EC 1.17.4.2
   Reduced thioredoxin + UTP → dUTP + H2O + Oxidized thioredoxin  (cytosol)
   Genes: SAG0344_RS116470
   KEGG R02023; MetaNetX MNXR104079

35. Uridine triphosphate:AMP phosphotransferase (UTPATPT), EC 2.7.4.10
   AMP + UTP ⇌ ADP + UDP  (cytosol)
   Genes: 1154935.3.714_17.peg
   MetaNetX MNXR73615

36. ATP:nucleoside-phosphate phosphotransferase (NPPH)
   ATP + Nucleoside phosphate ⇌ ADP + Nucleoside diphosphate  (cytosol)
   Genes: SAG0344_RS112590 or gmk [WP_000003861.1]

37. 5-Nucleotidase (AMP) (NTD7), EC 3.1.3.5
   AMP + H2O → Adenosine + phosphate  (cytosol)
   Genes: SAG0344_RS120415
   Rhea 29378; KEGG R00183; MetaNetX MNXR102037

38. Adenosine Kinase (ADNK1), EC 2.7.1.20, 2.7.1.74
   Adenosine + ATP → ADP + AMP + H+  (cytosol)
   Genes: coaE [WP_000930246.1] or SAG0344_RS119665
   Rhea 20827; KEGG R00185; MetaNetX MNXR95456

39. Purine-Nucleoside Phosphorylase (Adenosine) (PUNP1), EC 2.4.2.1
   Adenosine + phosphate ⇌ Adenine + alpha-D-Ribose 1-phosphate  (cytosol)
   Genes: (SAG0344_RS118320 or SAG0344_RS118310) or (deoD [WP_000022113.1] or WP_000173383.1 or WP_001866071.1)
   Rhea 27645; KEGG R01561; MetaNetX MNXR103343

40. Purine-Nucleoside Phosphorylase (Xanthosine) (PUNP7), EC 2.4.2.-, 2.4.2.1
   phosphate + xanthosine ⇌ alpha-D-Ribose 1-phosphate + Xanthine  (cytosol)
   Genes: (SAG0344_RS118310 or SAG0344_RS118320) or (deoD [WP_000022113.1] or WP_000173383.1 or WP_001866071.1)
   Rhea 27641; KEGG R02297; MetaNetX MNXR103349

41. Ribonucleoside-Diphosphate Reductase (ADP) (RNDR1), EC 1.17.4.1
   ADP + Reduced thioredoxin → dADP + H2O + Oxidized thioredoxin  (cytosol)
   Genes: (SAG0344_RS114220 or SAG0344_RS119220) and (SAG0344_RS114225 or SAG0344_RS119230) and (SAG0344_RS115260 or SAG0344_RS119225)
   KEGG R02017; MetaNetX MNXR104060

42. adenylate kinase (dATP) (ADK7)
   AMP + dATP ⇌ ADP + dADP  (cytosol)
   Genes: 1154935.3.714_17.peg

43. guanylate kinase (GMPdATP) (GK2), EC 2.7.4.8
   dATP + GMP ⇌ dADP + GDP  (cytosol)
   Genes: SAG0344_RS112590 or gmk [WP_000003861.1]
   MetaNetX MNXR69139

44. Nucleoside-Diphosphate Kinase (ATP:dADP) (NDPK8), EC 2.7.4.6
   ATP + dADP ⇌ ADP + dATP  (cytosol)
   Genes: SAG0344_RS114610 or WP_000438314.1
   Rhea 27677; KEGG R01137; MetaNetX MNXR101940

45. ATP:AMP Phosphotransferase Ec:2.7.4.11 (r0345)
   ATP + dAMP(2-) ⇌ ADP + dADP  (cytosol)
   Genes: SAG0344_RS117645 or WP_001050420.1
   MetaNetX MNXR68634

46. Ribonucleoside-Diphosphate Reductase (GDP) (RNDR2), EC 1.17.4.1
   GDP + Reduced thioredoxin → dGDP + H2O + Oxidized thioredoxin  (cytosol)
   Genes: (SAG0344_RS115260 or SAG0344_RS119225) and (SAG0344_RS114225 or SAG0344_RS119230) and (SAG0344_RS119220 or SAG0344_RS114220)
   KEGG R02019; MetaNetX MNXR104062

47. adenylate kinase (dGTP) (ADK9)
   AMP + dGTP ⇌ ADP + dGDP  (cytosol)
   Genes: 1154935.3.714_17.peg

48. Deoxyguanylate Kinase (dGMP:ATP) (DGK1), EC 2.7.4.12, 2.7.4.13, 2.7.4.8
   ATP + dGMP ⇌ ADP + dGDP  (cytosol)
   Genes: (SAG0344_RS112590 or gmk [WP_000003861.1]) or (gmk [WP_000003861.1] or SAG0344_RS112590)
   Rhea 12700; KEGG R02090; MetaNetX MNXR97320

49. Nucleoside-Diphosphate Kinase (ATP:dGDP) (NDPK5), EC 2.7.4.6
   ATP + dGDP ⇌ ADP + dGTP  (cytosol)
   Genes: SAG0344_RS114610 or WP_000438314.1
   Rhea 27693; KEGG R01857; MetaNetX MNXR96118

50. Nucleoside triphosphate tripolyhydrolase (NTPTP1), EC 3.1.5.1
   dGTP + H2O → Deoxyguanosine + triphosphate(5-)  (cytosol)
   Genes: SAG0344_RS111920
   MetaNetX MNXR69563

51. ATP:Deoxyguanosine 5-Phosphotransferase (r0456), EC 2.7.1.113
   ATP + Deoxyguanosine → ADP + dGMP + H+  (cytosol)
   Genes: ((WP_000909526.1 or SAG0344_RS114950) and SAG0344_RS114950) or SAG0344_RS114950
   MetaNetX MNXR1527

52. 5-Nucleotidase (dGMP) (NTD8), EC 3.1.3.5, 3.1.3.89
   dGMP + H2O → Deoxyguanosine + phosphate  (cytosol)
   Genes: SAG0344_RS120415
   Rhea 29382; KEGG R01968; MetaNetX MNXR102038

53. adenylate kinase (Inorganic triphosphate) (ADK2), EC 2.7.4.3
   AMP + triphosphate(5-) ⇌ ADP + Diphosphate  (cytosol)
   Genes: WP_001050420.1 or SAG0344_RS117645
   MetaNetX MNXR480

54. Ribonucleoside-Diphosphate Reductase (UDP) (RNDR4), EC 1.17.4.1
   Reduced thioredoxin + UDP → dUDP + H2O + Oxidized thioredoxin  (cytosol)
   Genes: (SAG0344_RS119220 or SAG0344_RS114220) and (SAG0344_RS115260 or SAG0344_RS119225) and (SAG0344_RS114225 or SAG0344_RS119230)
   KEGG R02018; MetaNetX MNXR104066

55. ribonucleoside-triphosphate reductase (ATP) (RNTR1), EC 1.17.4.2
   ATP + Reduced thioredoxin → dATP + H2O + Oxidized thioredoxin  (cytosol)
   Genes: SAG0344_RS116470
   KEGG R02014; MetaNetX MNXR104070

56. ribonucleoside-triphosphate reductase (GTP) (RNTR2), EC 1.17.4.2
   GTP + Reduced thioredoxin → dGTP + H2O + Oxidized thioredoxin  (cytosol)
   Genes: SAG0344_RS116470
   KEGG R02020; MetaNetX MNXR104073

57. Thymidine Kinase (ATP:Thymidine) (TMDK1), EC 2.7.1.145, 2.7.1.21
   ATP + Thymidine → ADP + dTMP + H+  (cytosol)
   Genes: QOR44_RS05390 [WP_000068109.1] or SAG0344_RS119450
   KEGG R01567; MetaNetX MNXR104885

58. UMP Kinase (UMPK), EC 2.7.4.14, 2.7.4.22, 2.7.4.4
   ATP + UMP ⇌ ADP + UDP  (cytosol)
   Genes: (WP_001050420.1 or SAG0344_RS117645) or (SAG0344_RS112590 or gmk [WP_000003861.1])
   KEGG R00158; MetaNetX MNXR105118

59. Adenylosuccinate Synthase (ADSS), EC 6.3.4.4
   L-aspartate + GTP + IMP → N6-(1,2-Dicarboxyethyl)-AMP + GDP + 2 H+ + phosphate  (cytosol)
   Genes: 1154935.3.1286.peg
   Rhea 15756; KEGG R01135; MetaNetX MNXR95495

60. ITPcytidine 5-phosphotransferase (CYTDK3), EC 2.7.4.14
   Cytidine + ITP(3-) → CMP + H+ + IDP(3-)  (cytosol)
   Genes: SAG0344_RS120150 or cmk [WP_001084720.1]
   MetaNetX MNXR73711

61. Nucleoside-Diphosphate Kinase (ATP:IDP) (NDPK9), EC 2.7.4.6
   ATP + IDP(3-) ⇌ ADP + ITP(3-)  (cytosol)
   Genes: SAG0344_RS114610 or WP_000438314.1
   Rhea 30350; KEGG R00722; MetaNetX MNXR101941

62. Deoxyadenosine Deaminase (DADA), EC 3.5.4.4
   2-deoxyadenosine + H2O + H+ → Deoxyinosine + Ammonium  (cytosol)
   Genes: SAG0344_RS111795 or WP_000189639.1
   Rhea 28193; KEGG R02556; MetaNetX MNXR97076

63. Deoxyadenosine Kinase (DADNK), EC 2.7.1.145, 2.7.1.74, 2.7.1.76
   ATP + 2-deoxyadenosine → ADP + dAMP(2-) + H+  (cytosol)
   Genes: SAG0344_RS114950 and (SAG0344_RS114950 or WP_000909526.1)
   Rhea 23455; KEGG R02089; MetaNetX MNXR97079

64. 5-Nucleotidase (dAMP) (NTD6), EC 3.1.3.5, 3.1.3.89
   dAMP(2-) + H2O → 2-deoxyadenosine + phosphate  (cytosol)
   Genes: SAG0344_RS120415
   Rhea 29374; KEGG R02088; MetaNetX MNXR102036

65. Guanylate Kinase (GMP:ATP) (GK1), EC 2.7.4.8
   ATP + GMP ⇌ ADP + GDP  (cytosol)
   Genes: (SAG0344_RS112590 or gmk [WP_000003861.1]) or (SAG0344_RS112590 or gmk [WP_000003861.1])
   Rhea 20783; KEGG R00332; MetaNetX MNXR100144

66. GMP Reductase (GMPR), EC 1.7.1.7
   GMP + 2 H+ + NADPH → IMP + NADP+ + Ammonium  (cytosol)
   Genes: 1154935.3.360.peg
   Rhea 17188; KEGG R01134; MetaNetX MNXR100382

67. IMP Dehydrogenase (IMPD), EC 1.1.1.205
   H2O + IMP + NAD+ → H+ + NADH + Xanthosine 5-phosphate  (cytosol)
   Genes: 1154935.3.1097_19.peg
   Rhea 11711; KEGG R01130; MetaNetX MNXR100830

68. GMP Synthase (GMPS2), EC 6.3.5.2
   ATP + L-glutamine + H2O + Xanthosine 5-phosphate → AMP + L-glutamate + GMP + 2 H+ + Diphosphate  (cytosol)
   Genes: 1154935.3.1018_17.peg
   Rhea 11683; KEGG R01231; MetaNetX MNXR100384

69. 5-Nucleotidase (GMP) (NTD9), EC 3.1.3.5
   GMP + H2O → Guanosine + phosphate  (cytosol)
   Genes: SAG0344_RS120415
   Rhea 27717; KEGG R01227; MetaNetX MNXR100381

70. 5-Nucleotidase (XMP) (NTD10), EC 3.1.3.5
   H2O + Xanthosine 5-phosphate → phosphate + xanthosine  (cytosol)
   Genes: SAG0344_RS120415
   Rhea 28533; KEGG R02719; MetaNetX MNXR102029